# Glycolysis / Gluconeogenesis - Burkholderia thailandensis E444
KEGG pathway btj00010
Organism: Burkholderia thailandensis E444 (Prokaryotes > Bacteria > Betaproteobacteria > Burkholderia)
Genes are placed on KEGG's reference pathway by orthology. The organism may not use every step.
Class: Metabolism > Carbohydrate metabolism

[Glycolysis (Embden-Meyerhof pathway), glucose => pyruvate (module M00001, complete in this genome)]
Step 1: alpha-D-Glucose => alpha-D-Glucose 6-phosphate. ATP + alpha-D-Glucose <=> ADP + alpha-D-Glucose 6-phosphate (R01786, EC 2.7.1.2). Catalysed by glucokinase: glk (BTJ_3312).
Step 2: alpha-D-Glucose 6-phosphate <=> D-Fructose 6-phosphate (R13199, EC 5.3.1.9). Catalysed by glucose-6-phosphate isomerase: BTJ_572.
Step 3: D-Fructose 6-phosphate => D-Fructose 1,6-bisphosphate. ATP + D-Fructose 6-phosphate <=> ADP + D-Fructose 1,6-bisphosphate (R00756, EC 2.7.1.11). Catalysed by 6-phosphofructokinase 2: BTJ_4742.
Step 4: D-Fructose 1,6-bisphosphate <=> Glycerone phosphate + D-Glyceraldehyde 3-phosphate (R01068, EC 4.1.2.13). Catalysed by fructose-bisphosphate aldolase, class II: fba (BTJ_1761).
Step 5: Glycerone phosphate <=> D-Glyceraldehyde 3-phosphate. D-Glyceraldehyde 3-phosphate <=> Glycerone phosphate (R01015, EC 5.3.1.1). Catalysed by triosephosphate isomerase (TIM): tpiA (BTJ_1350).
Step 6: D-Glyceraldehyde 3-phosphate <=> 3-Phospho-D-glyceroyl phosphate. D-Glyceraldehyde 3-phosphate + Orthophosphate + NAD+ <=> 3-Phospho-D-glyceroyl phosphate + NADH + H+ (R01061, EC 1.2.1.12). Catalysed by glyceraldehyde 3-phosphate dehydrogenase (phosphorylating): gap (BTJ_2960).
Step 7: 3-Phospho-D-glyceroyl phosphate <=> 3-Phospho-D-glycerate. ATP + 3-Phospho-D-glycerate <=> ADP + 3-Phospho-D-glyceroyl phosphate (R01512, EC 2.7.2.3). Catalysed by phosphoglycerate kinase: BTJ_1763.
Step 8: 3-Phospho-D-glycerate <=> 2-Phospho-D-glycerate. 2-Phospho-D-glycerate <=> 3-Phospho-D-glycerate (R01518, EC 5.4.2.11). Catalysed by 2,3-bisphosphoglycerate-dependent phosphoglycerate mutase: gpmA (BTJ_2049); 2,3-bisphosphoglycerate-dependent phosphoglycerate mutase: BTJ_3006.
Step 9: 2-Phospho-D-glycerate <=> Phosphoenolpyruvate. 2-Phospho-D-glycerate <=> Phosphoenolpyruvate + H2O (R00658, EC 4.2.1.11). Catalysed by enolase 1/2/3: eno (BTJ_299).
Step 10: Phosphoenolpyruvate => Pyruvate. ATP + Pyruvate <=> ADP + Phosphoenolpyruvate (R00200, EC 2.7.1.40). Catalysed by pyruvate kinase: pyk (BTJ_1762), pyk (BTJ_4532).

[Gluconeogenesis, oxaloacetate => fructose-6P (module M00003, complete in this genome)]
Step 1: Oxaloacetate => Phosphoenolpyruvate. GTP + Oxaloacetate <=> GDP + Phosphoenolpyruvate + CO2 (R00431, EC 4.1.1.32). Catalysed by phosphoenolpyruvate carboxykinase (GTP): BTJ_1222. Alternatively: ITP + Oxaloacetate <=> IDP + Phosphoenolpyruvate + CO2 (R00726, EC 4.1.1.32). Catalysed by phosphoenolpyruvate carboxykinase (GTP): BTJ_1222.
Step 2: Phosphoenolpyruvate <=> 2-Phospho-D-glycerate. Reaction R00658 (eno), as in step 9 of module M00001.
Step 3: 2-Phospho-D-glycerate <=> 3-Phospho-D-glycerate. Reaction R01518 (gpmA, BTJ_3006), as in step 8 of module M00001.
Step 4: 3-Phospho-D-glycerate <=> 3-Phospho-D-glyceroyl phosphate. Reaction R01512 (BTJ_1763), as in step 7 of module M00001.
Step 5: 3-Phospho-D-glyceroyl phosphate <=> D-Glyceraldehyde 3-phosphate. Reaction R01061 (gap), as in step 6 of module M00001.
Step 6: D-Glyceraldehyde 3-phosphate <=> Glycerone phosphate. Reaction R01015 (tpiA), as in step 5 of module M00001.
Step 7: Glycerone phosphate + D-Glyceraldehyde 3-phosphate <=> D-Fructose 1,6-bisphosphate. Reaction R01068 (fba), as in step 4 of module M00001.
Step 8: D-Fructose 1,6-bisphosphate => D-Fructose 6-phosphate. D-Fructose 1,6-bisphosphate + H2O <=> D-Fructose 6-phosphate + Orthophosphate (R00762, EC 3.1.3.11). Catalysed by fructose-1,6-bisphosphatase I: BTJ_3370.

[Pyruvate oxidation, pyruvate => acetyl-CoA (module M00307, complete in this genome)]
Step 1: Pyruvate + Thiamin diphosphate => 2-(alpha-Hydroxyethyl)thiamine diphosphate. Pyruvate + Thiamin diphosphate <=> 2-(alpha-Hydroxyethyl)thiamine diphosphate + CO2 (R00014, EC 1.2.4.1). Catalysed by pyruvate dehydrogenase E1 component subunit alpha: pdhA (BTJ_5251); pyruvate dehydrogenase E1 component: aceE (BTJ_269), aceE (BTJ_4993).
Step 2: 2-(alpha-Hydroxyethyl)thiamine diphosphate + Enzyme N6-(lipoyl)lysine <=> [Dihydrolipoyllysine-residue acetyltransferase] S-acetyldihydrolipoyllysine + Thiamin diphosphate (R03270, EC 1.2.4.1). Catalysed by pyruvate dehydrogenase E1 component subunit alpha: pdhA; pyruvate dehydrogenase E1 component: aceE.
Step 3: [Dihydrolipoyllysine-residue acetyltransferase] S-acetyldihydrolipoyllysine <=> Acetyl-CoA + Enzyme N6-(dihydrolipoyl)lysine. Acetyl-CoA + Enzyme N6-(dihydrolipoyl)lysine <=> CoA + [Dihydrolipoyllysine-residue acetyltransferase] S-acetyldihydrolipoyllysine (R02569, EC 2.3.1.12). Catalysed by pyruvate dehydrogenase E2 component (dihydrolipoyllysine-residue acetyltransferase): BTJ_5253, aceF (BTJ_270).
- Alternative to steps 1-3: Pyruvate => Acetyl-CoA. Pyruvate + CoA + NAD+ <=> Acetyl-CoA + CO2 + NADH + H+ (R00209, EC 1.2.1.104). Catalysed by pyruvate dehydrogenase E1 component subunit alpha: pdhA; pyruvate dehydrogenase E1 component: aceE; dihydrolipoyl dehydrogenase: lpdA (BTJ_988), lpdA (BTJ_4243), lpdA (BTJ_271); pyruvate dehydrogenase E2 component (dihydrolipoyllysine-residue acetyltransferase): BTJ_5253, aceF.
Step 4: Enzyme N6-(dihydrolipoyl)lysine <=> Enzyme N6-(lipoyl)lysine. Enzyme N6-(dihydrolipoyl)lysine + NAD+ <=> Enzyme N6-(lipoyl)lysine + NADH + H+ (R07618, EC 1.8.1.4). Catalysed by dihydrolipoyl dehydrogenase: lpdA.

[Further reactions]
- alpha-D-Glucose <=> beta-D-Glucose (R01602, EC 5.1.3.3). Catalysed by aldose 1-epimerase: BTJ_775, BTJ_2948.
- beta-D-Glucose => beta-D-Glucose 6-phosphate. ATP + beta-D-Glucose <=> ADP + beta-D-Glucose 6-phosphate (R01600, EC 2.7.1.2). Catalysed by glucokinase: glk.
- alpha-D-Glucose 6-phosphate <=> beta-D-Glucose 6-phosphate (R02739, EC 5.3.1.9). Catalysed by glucose-6-phosphate isomerase: BTJ_572.
- alpha-D-Glucose 6-phosphate <=> beta-D-Fructose 6-phosphate (R02740, EC 5.3.1.9). Catalysed by glucose-6-phosphate isomerase: BTJ_572.
- Pyruvate <=> Phosphoenolpyruvate. ATP + Pyruvate + H2O <=> AMP + Phosphoenolpyruvate + Orthophosphate (R00199, EC 2.7.9.2). Catalysed by pyruvate, water dikinase: ppsA (BTJ_491).
- Acetate => Acetyl-CoA. ATP + Acetate + CoA <=> AMP + Diphosphate + Acetyl-CoA (R00235, EC 6.2.1.1). Catalysed by acetyl-CoA synthetase: BTJ_5250, acs (BTJ_3947), BTJ_3715, BTJ_1167.
- Acetaldehyde <=> Acetate. Acetaldehyde + NAD+ + H2O <=> Acetate + NADH + H+ (R00710, EC 1.2.1.3). Catalysed by aldehyde dehydrogenase (NAD+): BTJ_1546, BTJ_707.
- Acetaldehyde <=> Acetate. Acetaldehyde + NADP+ + H2O <=> Acetate + NADPH + H+ (R00711, EC 1.2.1.-). Catalysed by aldehyde dehydrogenase: acoD (BTJ_2516).
- Ethanol <=> Acetaldehyde. Ethanol + NADP+ <=> Acetaldehyde + NADPH + H+ (R00746, EC 1.1.1.2). Catalysed by alcohol dehydrogenase (NADP+): BTJ_2307.
- Ethanol <=> Acetaldehyde. Ethanol + NAD+ <=> Acetaldehyde + NADH + H+ (R00754, EC 1.1.1.1). Catalysed by S-(hydroxymethyl)glutathione dehydrogenase / alcohol dehydrogenase: BTJ_1740; alcohol dehydrogenase, propanol-preferring: BTJ_4755, BTJ_4784; alcohol dehydrogenase: BTJ_774.
- D-Glucose 1-phosphate => alpha-D-Glucose. D-Glucose 1-phosphate + H2O <=> alpha-D-Glucose + Orthophosphate (R00947, EC 3.1.3.10). Catalysed by glucose-1-phosphatase: BTJ_5312.
- D-Glucose 1-phosphate <=> alpha-D-Glucose 6-phosphate (R00959, EC 5.4.2.2). Catalysed by phosphomannomutase / phosphoglucomutase: BTJ_3232.

[Modules complete in this genome]
- Glycolysis, core module involving three-carbon compounds (M00002)
- Gluconeogenesis, oxaloacetate => fructose-6P (M00003)
- Glycolysis (Embden-Meyerhof pathway), glucose => pyruvate (M00001)
- Pyruvate oxidation, pyruvate => acetyl-CoA (M00307)
